Ubiquinone and other terpenoid-quinone biosynthesis in Bacillus cereus BAG1X2 3
Subsystem of AGORA2 Bacillus cereus BAG1X2 3, a genome-scale metabolic model of Bacillus cereus BAG1X2 3, version 2.01. It holds 26 reactions and 17 genes.

reaction | equation | compartment | EC | gene rule | PMID
Chorismate pyruvate lyase | chorismate => 4-hydroxybenzoate + Pyruvate | cytosol | 4.1.3.40 | - | -
Hydroxybenzoate octaprenyltransferase | 4-hydroxybenzoate + all-trans-Octaprenyl diphosphate => 3-Octaprenyl-4-hydroxybenzoate + Diphosphate | cytosol | 2.5.1.39 | - | -
Octaprenyl-hydroxybenzoate decarboxylase | 3-Octaprenyl-4-hydroxybenzoate + proton => 2-Octaprenylphenol + Carbon dioxide | cytosol | 4.1.1.- | - | -
2-Octaprenylphenol hydroxylase (anaerobic) | 2-Octaprenylphenol + 2 ATP + 3 Water + Nicotinamide adenine dinucleotide => 2-Octaprenyl-6-hydroxyphenol + 2 ADP + 3 proton + Nicotinamide adenine dinucleotide - reduced + 2 hydrogenphosphate | cytosol | - | - | -
2-octaprenyl-6-hydroxyphenol methylase | 2-Octaprenyl-6-hydroxyphenol + S-Adenosyl-L-methionine => 2-Octaprenyl-6-methoxyphenol + S-Adenosyl-L-homocysteine + proton | cytosol | 2.1.1.222, 2.1.1.64 | ICM_RS03060 or WP_016082457.1 | -
2-octaprenyl-6-methoxyphenol hydroxylase (anaerobic) | 2-Octaprenyl-6-methoxyphenol + 2 ATP + 3 Water + Nicotinamide adenine dinucleotide => 2-Octaprenyl-6-methoxy-1,4-benzoquinol + 2 ADP + 3 proton + Nicotinamide adenine dinucleotide - reduced + 2 hydrogenphosphate | cytosol | 1.14.13.- | - | -
2-Octaprenyl-6-methoxy-benzoquinol methylase | 2-Octaprenyl-6-methoxy-1,4-benzoquinol + S-Adenosyl-L-methionine => 2-Octaprenyl-3-methyl-6-methoxy- 1,4-benzoquinol + S-Adenosyl-L-homocysteine + proton | cytosol | 2.1.1.201 | - | -
2-Octaprenyl-3-methyl-6-methoxy-1,4-benzoquinol hydroxylase (anaerobic) | 2-Octaprenyl-3-methyl-6-methoxy- 1,4-benzoquinol + 2 ATP + 3 Water + Nicotinamide adenine dinucleotide => 2-Octaprenyl-3-methyl-5-hydroxy-6-methoxy-1,4-benzoquinol + 2 ADP + 3 proton + Nicotinamide adenine dinucleotide - reduced + 2 hydrogenphosphate | cytosol | 1.14.13.- | - | -
3-Dimethylubiquinonol 3-methyltransferase | 2-Octaprenyl-3-methyl-5-hydroxy-6-methoxy-1,4-benzoquinol + S-Adenosyl-L-methionine => S-Adenosyl-L-homocysteine + proton + Ubiquinol-8 | cytosol | 2.1.1.64 | - | -
S-adenosylmethione,2-demthylmenaquinone methyltransferase (menaquinone 7) | S-Adenosyl-L-homocysteine + Menaquinol 7 + Nicotinamide adenine dinucleotide phosphate => 2-Demethylmenaquinone 7 + S-Adenosyl-L-methionine + Nicotinamide adenine dinucleotide phosphate - reduced | cytosol | - | - | -
1,4-dihydroxy-2-naphthoate polyprenyltransferase | 2-Demethylmenaquinone 7 + Carbon dioxide + Nicotinamide adenine dinucleotide - reduced + Diphosphate => 1,4-Dihydroxy-2-naphthoate + all-trans-Heptaprenyl diphosphate + Nicotinamide adenine dinucleotide | cytosol | 2.5.1.74 | - | -
1,4-dihydroxy-2-naphthoate octaprenyltransferase (EC 2.5.1.74) | 1,4-Dihydroxy-2-naphthoate + Phytyl diphosphate <=> Carbon dioxide + Demethylphylloquinone + proton + Diphosphate | cytosol | 2.5.1.74 | WP_016079905.1 | -
2-heptaprenyl-1,4-naphthoquinone methyltransferase (EC 2.1.1.163) | S-Adenosyl-L-methionine + Demethylphylloquinone <=> S-Adenosyl-L-homocysteine + proton + phylloquinone | cytosol | 2.1.1.- | (WP_016081297.1 or WP_016083558.1 or ICM_RS29345) or (WP_016082457.1 or ICM_RS03060) | -
1,4-dihydroxy-2-naphthoate octaprenyltransferase | 1,4-Dihydroxy-2-naphthoate + all-trans-Octaprenyl diphosphate => 2-Demethylmenaquinone 8 + Carbon dioxide + proton + Diphosphate | cytosol | - | 1053175.3.5471.peg | -
S-adenosylmethione:2-demthylmenaquinone methyltransferase (menaquinone 8) | 2-Demethylmenaquinone 8 + S-Adenosyl-L-methionine => S-Adenosyl-L-homocysteine + proton + Menaquinone 8 | cytosol | - | WP_016083558.1 or ICM_RS29345 or WP_016081297.1 | -
1,4-dihydroxy-2-naphthoate octaprenyltransferase | 1,4-Dihydroxy-2-naphthoate + proton + all-trans-Octaprenyl diphosphate => 2-Demethylmenaquinol 8 + Carbon dioxide + Diphosphate | cytosol | 2.5.1.74 | WP_016079905.1 | -
S-adenosylmethione:2-demthylmenaquinole methyltransferase (menaquinone 8) | 2-Demethylmenaquinol 8 + S-Adenosyl-L-methionine => S-Adenosyl-L-homocysteine + proton + Menaquinol 8 | cytosol | 2.1.1.163 | - | -
2 succinyl 6 hydroxy 2 4 cyclohexadiene 1 carboxylate synthase | 2-Oxoglutarate + proton + Isochorismate <=> 2-Succinyl-6-hydroxy-2,4-cyclohexadiene-1-carboxylate + Carbon dioxide + Pyruvate | cytosol | 4.2.99.20, 2.2.1.9 | - | -
O-succinylbenzoate-CoA synthase | 2-Succinyl-6-hydroxy-2,4-cyclohexadiene-1-carboxylate => Water + o-Succinylbenzoate | cytosol | 4.2.1.- | 1053175.3.5465.peg | -
o-succinylbenzoate-CoA ligase | ATP + Coenzyme A + o-Succinylbenzoate => AMP + Diphosphate + O-Succinylbenzoyl-CoA | cytosol | 6.2.1.26 | 1053175.3.5466.peg | -
1,4-dihydroxy-2-naphthoyl-CoA synthase | proton + O-Succinylbenzoyl-CoA => 1,4-Dihydroxy-2-naphthoyl-CoA + Water | cytosol | - | ICM_RS21100 or (ICM_RS09350 or WP_016081565.1) | -
1,4-dihydroxy-2-naphthoyl-CoA hydrolase | 1,4-Dihydroxy-2-naphthoyl-CoA + Water => Coenzyme A + 1,4-Dihydroxy-2-naphthoate + proton | cytosol | - | 1053175.3.5508.peg | -
naphthoate synthase | O-Succinylbenzoyl-CoA => Coenzyme A + 1,4-Dihydroxy-2-naphthoate | cytosol | 4.1.3.36 | 1053175.3.5467.peg | -
isochorismate synthase | chorismate <=> Isochorismate | cytosol | 5.4.99.6 | 1053175.3.5470.peg | -
2-succinyl-5-enolpyruvyl-6-hydroxy-3-cyclohexene-1-carboxylic-acid synthase | 2-Oxoglutarate + proton + Isochorismate => 2-Succinyl-5-enolpyruvyl-6-hydroxy-3-cyclohexene-1-carboxylate + Carbon dioxide | cytosol | 2.2.1.9 | 1053175.3.5469.peg | -
2-succinyl-6-hydroxy-2,4-cyclohexadiene-1-carboxylate synthase | 2-Succinyl-5-enolpyruvyl-6-hydroxy-3-cyclohexene-1-carboxylate => 2-Succinyl-6-hydroxy-2,4-cyclohexadiene-1-carboxylate + Pyruvate | cytosol | 4.2.99.20 | 1053175.3.5468.peg | -

Genes: WP_016083558.1, ICM_RS29345, WP_016081297.1, WP_016079905.1, 1053175.3.5471.peg, ICM_RS21100, ICM_RS09350, WP_016081565.1, 1053175.3.5470.peg, 1053175.3.5508.peg, 1053175.3.5467.peg, ICM_RS03060, WP_016082457.1, 1053175.3.5469.peg, 1053175.3.5468.peg, 1053175.3.5466.peg, 1053175.3.5465.peg